blankName (saracardoso/Metabolic_Models), a genome-scale metabolic model of Homo sapiens: subsystems with one or two reactions

- H+ + heptadecanoyl-CoA + NADPH + O2 → (10Z)-heptadecenoyl-CoA + 2 H2O + NADP+ in the cytosol. MAR02288 (EC 1.14.19.1), encoded by SCD or SCD5. Closed in the default model.
- H+ + heptadecanoyl-CoA + NADPH + O2 → 9-heptadecenoyl-CoA + 2 H2O + NADP+ in the cytosol. MAR02289 (EC 1.14.19.1), encoded by SCD or SCD5. Closed in the default model.
Subsystem: Fatty acid desaturation (odd-chain)

- H+ + lipoic acid + NADH ⇌ dihydrolipoate + NAD+ in the cytosol. MAR06397 (EC 1.8.1.4), encoded by DLD.
Subsystem: Lipoic acid metabolism

- 10 CoA + 10 H2O + 10 NAD+ + 10 O2 + tricosanoyl-CoA → 10 acetyl-CoA + 10 H+ + 10 H2O2 + 10 NADH + propanoyl-CoA in the peroxisome. MAR03056, no gene assigned. PMID 16756494.
Subsystem: Beta oxidation of odd-chain fatty acids (peroxisomal)

- 2 ATP + CO2 + H2O + NH4+ → 2 ADP + carbamoyl-phosphate + 3 H+ + Pi in the mitochondria. Carbon-Dioxide:Ammonia Ligase (ADP-Forming, Carbamate-Phosphorylating) (EC 6.3.4.16), encoded by CPS1. PMID 15897806, 175068, 2893372, 3886433, 4347313, 7248316. Closed in the default model.
- 4-aminobutanal ⇌ 1-pyrroline + H2O in the cytosol. RE0691C, no gene assigned. PMID 10047787, 7040832.
Subsystem: Urea cycle

- monodehydroascorbate → dehydroascorbic acid + H+ in the cytosol. RE2898C (EC 1.1.1.188), no gene assigned. PMID 11160563.
Subsystem: Vitamin C metabolism

- FAD + H2O → AMP + 2 H+ + FMN in the extracellular. FAD Diphosphatase, encoded by ENPP1. Closed in the default model.
Subsystem: Vitamin B2 metabolism

- H2O + CoA → Pi + dephospho-CoA in the extracellular. Lysosomal Acid Phosphorylase (CoA), no gene assigned. Closed in the default model.
Subsystem: CoA catabolism

- ATP + CoA + benzoate → AMP + PPi + Benzoyl Coenzyme A in the mitochondria. Benzoyl Coenzyme A Formation, no gene assigned. PMID 20849615, 23342949.
- glycine + Benzoyl Coenzyme A → CoA + H+ + hippurate in the mitochondria. Hippurate (Benzoylglycinate) Formation, no gene assigned. PMID 20849615, 23342949.
Subsystem: Hippurate metabolism